D-galactose degradation V (Leloir pathway) in Faecalibacterium prausnitzii
Subsystem of Generated by homology with MetaCyc database (JunGeng/Microbiota-D3), a genome-scale metabolic model of Faecalibacterium prausnitzii. It holds 4 reactions and 5 genes.

1. mutarotase;galactose-1-epimerase;Aldose 1-epimerase;aldose-1-epimerase (ALDOSE1EPIM-RXN), EC 5.1.3.3
   beta-D-galactopyranose <-> alpha-D-galactopyranose  (system)
   Genes: WP_005929018.1

2. galactokinase (GALACTOKIN-RXN), EC 2.7.1.6
   alpha-D-galactopyranose + ATP <-> ADP + alpha-D-galactose 1-phosphate + H+  (system)
   Genes: WP_005930495.1 or WP_005933674.1

3. UDP-glucose 4-epimerase;UDP-galactose 4-epimerase;UDP-D-glucose/UDP-D-galactose 4-epimerase;UDP-glucose-4-epimerase (UDPGLUCEPIM-RXN), EC 5.1.3.2
   UDP-alpha-D-glucose <-> UDP-alpha-D-galactose  (system)
   Genes: WP_035393228.1

4. phosphoglucomutase;alpha-phosphoglucomutase (PHOSPHOGLUCMUT-RXN), EC 5.4.2.2
   alpha-D-glucopyranose 1-phosphate <-> D-glucose-6-phosphate  (system)
   Genes: WP_005933408.1

Genes: WP_005930495.1, WP_005933674.1, WP_005929018.1, WP_035393228.1, WP_005933408.1